Vitamin B6 metabolism in Bacillus thuringiensis str Al Hakam
Subsystem of AGORA2 Bacillus thuringiensis str Al Hakam, a genome-scale metabolic model of Bacillus thuringiensis str Al Hakam, version 2.01. It holds 5 reactions and 5 genes.

1. pyridoxine 5-phosphate oxidase (anaerboic (PDX5PO2), EC 1.4.3.5
   NAD+ + Pyridoxine 5-phosphate → H+ + NADH + Pyridoxal 5-phosphate  (cytosol)

2. Pyridoxine biosynthesis glutamine amidotransferase (PLPS), EC 2.4.2.-
   Glyceraldehyde 3-phosphate + L-glutamine + D-ribulose 5-phosphate(2-) → L-glutamate + 3 H2O + H+ + phosphate + Pyridoxal 5-phosphate  (cytosol)
   Genes: BALH_RS00080 or BALH_RS00075

3. O-Phospho-4-hydroxy-L-threonine:2-oxoglutarate aminotransferase (OHPBAT), EC 2.6.1.52
   L-glutamate + 2-Oxo-3-hydroxy-4-phosphobutanoate ⇌ 2-Oxoglutarate + O-Phospho-4-hydroxy-L-threonine  (cytosol)
   Genes: 412694.7.3280.peg

4. 4-Hydroxy-L-threonine synthase (4HTHRS), EC 4.2.3.1
   H2O + O-Phospho-4-hydroxy-L-threonine → 4-Hydroxy-L-threonine + phosphate  (cytosol)
   Genes: BALH_RS09765

5. Pyridoxamine 5-Phosphate Oxidase (PYAM5POr), EC 1.4.3.5
   H2O + O2 + Pyridoxamine 5-phosphate → Hydrogen peroxide + Ammonium + Pyridoxal 5-phosphate  (cytosol)
   Genes: BALH_RS23265

Genes: BALH_RS09765, 412694.7.3280.peg, BALH_RS00080, BALH_RS00075, BALH_RS23265